Generated by homology with MetaCyc database (JunGeng/Microbiota-D3): Calvin-Benson-Bassham cycle
Organism: Streptococcus vestibularis ATCC 49124
7 reactions and 6 genes.

1. fructose-bisphosphate aldolase;fructose-1,6-bisphosphate aldolase;D-fructose-1,6-bisphosphate D-glyceraldehyde-3-phosphate-lyase (glycerone-phosphate-forming);fructose bisphosphate aldolase;D-fructose 1,6-bisphosphate aldolase, EC 4.1.2.13
   beta-D-fructose 1,6-bisphosphate ⇌ glycerone phosphate + D-glyceraldehyde 3-phosphate  (system)
   Genes: WP_003092040.1

2. triose phosphate isomerase;D-glyceraldehyde-3-phosphate aldose-ketose-isomerase;triosephosphate isomerase;triose-phosphate isomerase, EC 5.3.1.1
   D-glyceraldehyde 3-phosphate ⇌ glycerone phosphate  (system)
   Genes: tpiA [WP_003095461.1]

3. transketolase;D-fructose 6-phosphate:D-glyceraldehyde-3-phosphate glycolaldehydetransferase, EC 2.2.1.1
   D-erythrose 4-phosphate + D-xylulose 5-phosphate ⇌ beta-D-fructofuranose 6-phosphate + D-glyceraldehyde 3-phosphate  (system)
   Genes: WP_003097959.1

4. transketolase;sedoheptulose-7-phosphate:D-glyceraldehyde-3-phosphate glycoaldehyde transferase, EC 2.2.1.1
   Sedoheptulose7-phosphate + D-glyceraldehyde 3-phosphate ⇌ ribose-5-phosphate + D-xylulose 5-phosphate  (system)
   Genes: WP_003097959.1

5. ribose-5-phosphate isomerase;ribose-5-phosphate isomerase A;ribose 5-phosphate isomerase, EC 5.3.1.6
   ribose-5-phosphate ⇌ D-ribulose 5-phosphate  (system)
   Genes: WP_037621453.1

6. ribulose-phosphate 3-epimerase;ribulose phosphate 3-epimerase;pentose-5-phosphate 3-epimerase, EC 5.1.3.1
   D-ribulose 5-phosphate ⇌ D-xylulose 5-phosphate  (system)
   Genes: rpe [WP_002884311.1]

7. phosphoglycerate kinase;3-phosphoglycerate kinase, EC 2.7.2.3
   ATP + 3-phospho-D-glycerate ⇌ ADP + 3-phospho-D-glyceroyl-phosphate  (system)
   Genes: EL076_RS08720 [WP_003093539.1]